Murein Recycling in an organism or community that the file does not name
Subsystem of JX_bin_5_pep (JianfengLiu1/Biohydrogen_GEMs_iMeta), a genome-scale metabolic model of an organism or community that the file does not name. It holds 11 reactions and 2 genes.
The model file names no subsystems; reactions are grouped by the subsystem or pathway that their identifiers have in BiGG, VMH, KEGG or MetaCyc, so a group may be only a fragment of its pathway.

1. D alanine D alanine dipeptidase, EC 3.4.13.22
   D-Alanyl-D-alanine + H2O → 2 D-Alanine  (periplasm)

2. Murein D,D-endopeptidase (murein4px4px4p) (periplasm)
   H2O + Three disacharide linked murein units (tetrapeptide crosslinked tetrapeptide (A2pm->D-ala) & tetrapeptide corsslinked tetrapeptide (A2pm->D-ala)) (middle of chain) → Three disacharide linked murein units (tetrapeptide crosslinked tetrapeptide (A2pm->D-ala), one uncrosslinked tetrapaptide) (middle of chain)  (periplasm)

3. Murein lytic transglycosylase (murein4px4p4p) (periplasm)
   Three disacharide linked murein units (tetrapeptide crosslinked tetrapeptide (A2pm->D-ala), one uncrosslinked tetrapaptide) (middle of chain) → N-Acetyl-D-glucosamine(anhydrous)N-Acetylmuramyl-tetrapeptide + Two disacharide linked murein units, tetrapeptide corsslinked tetrapeptide (A2pm->D-ala) (middle of chain)  (periplasm)
   Genes: JX_bin_5_GM001442

4. N-Acetyl-D-glucosamine(anhydrous)N-Acetylmuramyl-tetrapeptide L,D-carboxypeptidase (periplasmic)
   N-Acetyl-D-glucosamine(anhydrous)N-Acetylmuramyl-tetrapeptide + H2O → D-Alanine + N-Acetyl-D-glucosamine(anhydrous)N-Acetylmuramyl-tripeptide  (periplasm)

5. N-Acetyl-D-glucosamine(anhydrous)N-Acetylmuramyl-tripeptide amidase (periplasm)
   N-Acetyl-D-glucosamine(anhydrous)N-Acetylmuramyl-tripeptide + H2O → L-alanine-D-glutamate-meso-2,6-diaminoheptanedioate + N-Acetyl-D-glucosamine(anhydrous)N-Acetylmuramic acid  (periplasm)

6. Murein D,D-endopeptidase (murein4px4p) (periplasm)
   H2O + Two disacharide linked murein units, tetrapeptide corsslinked tetrapeptide (A2pm->D-ala) (middle of chain) → Two linked disacharide tetrapeptide murein units (uncrosslinked, middle of chain)  (periplasm)

7. Murein lytic transglycosylase (murein4p4p) (periplasm)
   Two linked disacharide tetrapeptide murein units (uncrosslinked, middle of chain) → 2 N-Acetyl-D-glucosamine(anhydrous)N-Acetylmuramyl-tetrapeptide  (periplasm)
   Genes: JX_bin_5_GM001442

8. Murein L,D-endopeptidase (murein3px3p) (periplasm)
   H2O + Two disacharide linked murein units, tripeptide crosslinked tripeptide (A2pm->A2pm) (middle of chain) → Two linked disacharide tripeptide murein units (uncrosslinked, middle of chain)  (periplasm)
   Genes: JX_bin_5_GM001592

9. Murein lytic transglycosylase (murein3p3p) (periplasm)
   Two linked disacharide tripeptide murein units (uncrosslinked, middle of chain) → 2 N-Acetyl-D-glucosamine(anhydrous)N-Acetylmuramyl-tripeptide  (periplasm)
   Genes: JX_bin_5_GM001442

10. Murein L,D-endopeptidase (murein5px3p) (periplasm)
   H2O + Two disacharide linked murein units, pentapeptide corsslinked tripeptide (A2pm->A2pm) (middle of chain) → Two linked disacharide pentapeptide and tripeptide murein units (uncrosslinked, middle of chain)  (periplasm)
   Genes: JX_bin_5_GM001592

11. Murein lytic transglycosylase (murein4p3p) (periplasm)
   Two linked disacharide tetrapeptide and tripeptide murein units (uncrosslinked, middle of chain) → N-Acetyl-D-glucosamine(anhydrous)N-Acetylmuramyl-tripeptide + N-Acetyl-D-glucosamine(anhydrous)N-Acetylmuramyl-tetrapeptide  (periplasm)
   Genes: JX_bin_5_GM001442